One subsystem of AGORA2 Escherichia coli P0302293 3, a genome-scale metabolic model of Escherichia coli P0302293 3, version 2.01: 4 reactions and 4 genes.

- L-Carnitinyl-CoA <=> crotonobetainyl-CoA + Water in the cytosol. Carnityl-CoA dehydratse (EC 4.2.1.149), encoded by ECP03022933_RS00165.
- 2,3-Dihydroxybenzoate + ATP + proton => (2,3-Dihydroxybenzoyl)adenylate + Diphosphate in the cytosol. 2,3-dihydroxybenzoate adenylate synthase (EC 2.7.7.58), encoded by ECP03022933_RS03280.
- Nicotinamide adenine dinucleotide phosphate + Protein dithiol <=> proton + Nicotinamide adenine dinucleotide phosphate - reduced + Protein disulfide in the cytosol. NADPH protein-disulfide oxidoreductase, encoded by ECP03022933_RS22560.
- Water + Peptide-L-methionine + Oxidized thioredoxin <=> Peptide-L-methionine (R)-S-oxide + Reduced thioredoxin in the cytosol. Peptide-methionine thioredoxin-disulfide S-oxidoreductase, encoded by ECP03022933_RS08925.

Genes: ECP03022933_RS00165, ECP03022933_RS03280, ECP03022933_RS22560, ECP03022933_RS08925

Subsystem: Others